Rectum.out.p_ctg.gfa.seq.fa.len.linear.fa.bin.1402 (ParkinsonLab/ChickenGIT_modeling): methyl ketone biosynthesis (engineered)
Organism: an organism or community that the file does not name
5 reactions and 1 gene.

- H+ + O2 + strcoa => H2O2 + (2E)-Octadecenoyl-CoA in the cytosol. acyl-CoA oxidase (octadecanoyl-CoA), peroxisomal (EC 1.3.3.6), encoded by Rectum_out_p_ctg_gfa_seq_fa_len_linear_f_10498_11544.
- O2 + Palmitoyl-CoA => H2O2 + (2E)-Hexadecenoyl-CoA in the cytosol. acyl-CoA oxidase (hexadecanoyl-CoA), peroxisomal (EC 1.3.3.6), encoded by Rectum_out_p_ctg_gfa_seq_fa_len_linear_f_10498_11544.
- O2 + Myristoyl-CoA => H2O2 + (2E)-Tetradecenoyl-CoA in the cytosol. acyl-CoA oxidase (EC 1.3.3.6), encoded by Rectum_out_p_ctg_gfa_seq_fa_len_linear_f_10498_11544.
- O2 + Lauroyl-CoA => H2O2 + (2E)-Dodecenoyl-CoA in the cytosol. acyl-CoA oxidase (dodecanoyl-CoA), peroxisomal (EC 1.3.3.6), encoded by Rectum_out_p_ctg_gfa_seq_fa_len_linear_f_10498_11544.
- O2 + Decanoyl-CoA => H2O2 + (2E)-Decenoyl-CoA in the cytosol. acyl-CoA oxidase (decanoyl-CoA), peroxisomal (EC 1.3.3.6), encoded by Rectum_out_p_ctg_gfa_seq_fa_len_linear_f_10498_11544.